Pathway: Biosynthesis of secondary metabolites - Litorimonas sp. RW-G-Af-16
KEGG pathway lij01110
Organism: Litorimonas sp. RW-G-Af-16 (Prokaryotes > Bacteria > Alphaproteobacteria > Litorimonas)
The steps and any description are KEGG's general ones. This genome's genes are matched to them by orthology.
Only part of this genome's gene assignments is listed here.
Class: Pathway map

[Reactions]
- Glycine <=> Ammonia. Glycine + Tetrahydrofolate + NAD+ <=> 5,10-Methylenetetrahydrofolate + Ammonia + CO2 + NADH + H+ (R01221, EC 1.4.1.27). Catalysed by dihydrolipoyl dehydrogenase: lpdA (ACJ3XI_01325), lpdA (ACJ3XI_04175); glycine cleavage system T protein (aminomethyltransferase): gcvT (ACJ3XI_07990).
- GTP <=> 2,5-Diamino-6-(5-phospho-D-ribosylamino)pyrimidin-4(3H)-one. GTP + 4 H2O <=> Formate + 2,5-Diamino-6-(5-phospho-D-ribosylamino)pyrimidin-4(3H)-one + 2 Orthophosphate (R00425, EC 3.5.4.25). Catalysed by 3,4-dihydroxy 2-butanone 4-phosphate synthase / GTP cyclohydrolase II: ribB (ACJ3XI_05180).
- D-Ribulose 5-phosphate <=> L-3,4-Dihydroxybutan-2-one 4-phosphate. D-Ribulose 5-phosphate <=> L-3,4-Dihydroxybutan-2-one 4-phosphate + Formate (R07281, EC 4.1.99.12). Catalysed by 3,4-dihydroxy 2-butanone 4-phosphate synthase / GTP cyclohydrolase II: ribB.
- 2-Dehydro-3-deoxy-D-arabino-heptonate 7-phosphate <=> 3-Dehydroquinate. 2-Dehydro-3-deoxy-D-arabino-heptonate 7-phosphate <=> 3-Dehydroquinate + Orthophosphate (R03083, EC 4.2.3.4). Catalysed by 3-dehydroquinate synthase: aroB (ACJ3XI_11850).
- Acetate <=> Acetyl-CoA. ATP + Acetate + CoA <=> AMP + Diphosphate + Acetyl-CoA (R00235, EC 6.2.1.1). Catalysed by acetyl-CoA synthetase: acs (ACJ3XI_07250).
- Pyruvate <=> Phosphoenolpyruvate. ATP + Pyruvate <=> ADP + Phosphoenolpyruvate (R00200, EC 2.7.1.40). Catalysed by pyruvate kinase: pyk (ACJ3XI_02715).
- Pyruvate <=> Acetyl-CoA. Pyruvate + CoA + NAD+ <=> Acetyl-CoA + CO2 + NADH + H+ (R00209, EC 1.2.1.104). Catalysed by dihydrolipoyl dehydrogenase: lpdA.
- 2-Oxoglutarate <=> Succinyl-CoA. 2-Oxoglutarate + CoA + NAD+ <=> Succinyl-CoA + CO2 + NADH + H+ (R08549, EC 1.2.1.105). Catalysed by dihydrolipoyl dehydrogenase: lpdA.
- L-Cystathionine <=> L-Homocysteine. L-Cystathionine + H2O <=> L-Homocysteine + Ammonia + Pyruvate (R01286, EC 4.4.1.13). Catalysed by cysteine-S-conjugate beta-lyase: metC (ACJ3XI_05310).
- 2-Oxoadipate <=> Glutaryl-CoA. 2-Oxoadipate + CoA + NAD+ <=> Glutaryl-CoA + CO2 + NADH + H+ (R01933, EC 1.2.1.-). Catalysed by dihydrolipoyl dehydrogenase: lpdA.
- (S)-Malate <=> Fumarate. (S)-Malate <=> Fumarate + H2O (R01082, EC 4.2.1.2). Catalysed by fumarate hydratase, class II: fumC (ACJ3XI_06495).
- Succinate <=> Succinyl-CoA. ATP + Succinate + CoA <=> ADP + Orthophosphate + Succinyl-CoA (R00405, EC 6.2.1.5). Catalysed by succinyl-CoA synthetase alpha subunit: sucD (ACJ3XI_01300).
- Sulfate <=> Adenylyl sulfate. ATP + Sulfate <=> Diphosphate + Adenylyl sulfate (R00529, EC 2.7.7.4). Catalysed by sulfate adenylyltransferase subunit 2: cysD (ACJ3XI_04990).
- N-Acetylornithine <=> L-Ornithine. N-Acetylornithine + H2O <=> Acetate + L-Ornithine (R00669, EC 3.5.1.16). Catalysed by acetylornithine deacetylase: ACJ3XI_06460.
- Ethanol <=> Acetaldehyde. Ethanol + NAD+ <=> Acetaldehyde + NADH + H+ (R00754, EC 1.1.1.1). Catalysed by S-(hydroxymethyl)glutathione dehydrogenase / alcohol dehydrogenase: ACJ3XI_10870.
- 5'-Phosphoribosyl-N-formylglycinamide <=> 2-(Formamido)-N1-(5'-phosphoribosyl)acetamidine. ATP + 5'-Phosphoribosyl-N-formylglycinamide + L-Glutamine + H2O <=> ADP + Orthophosphate + 2-(Formamido)-N1-(5'-phosphoribosyl)acetamidine + L-Glutamate (R04463, EC 6.3.5.3). Catalysed by phosphoribosylformylglycinamidine synthase subunit PurL: purL (ACJ3XI_05980).
- 2-(Formamido)-N1-(5'-phosphoribosyl)acetamidine <=> Aminoimidazole ribotide. ATP + 2-(Formamido)-N1-(5'-phosphoribosyl)acetamidine <=> ADP + Orthophosphate + Aminoimidazole ribotide (R04208, EC 6.3.3.1). Catalysed by phosphoribosylformylglycinamidine cyclo-ligase: purM (ACJ3XI_02660).
- Enzyme N6-(dihydrolipoyl)lysine + NAD+ <=> Enzyme N6-(lipoyl)lysine + NADH + H+ (R07618, EC 1.8.1.4). Catalysed by dihydrolipoyl dehydrogenase: lpdA.
